Pathway: Pyrimidine metabolism - Halobacterium sp. GSL-19
KEGG pathway hags00240
Organism: Halobacterium sp. GSL-19 (Prokaryotes > Archaea > Methanobacteriota > Halobacterium)
Genes are placed on KEGG's reference pathway by orthology. The organism may not use every step.
Class: Metabolism > Nucleotide metabolism

## De novo pyrimidine biosynthesis, glutamine (+ PRPP) => UMP (module M00051, complete in this genome)
(1) L-Glutamine => Carbamoyl phosphate. 2 ATP + L-Glutamine + HCO3- + H2O <=> 2 ADP + Orthophosphate + L-Glutamate + Carbamoyl phosphate (R00575, EC 6.3.5.5). Catalysed by carbamoyl-phosphate synthase large subunit: carB (JT689_08645); carbamoyl-phosphate synthase small subunit: carA (JT689_08650).
(2) Carbamoyl phosphate => N-Carbamoyl-L-aspartate. Carbamoyl phosphate + L-Aspartate <=> Orthophosphate + N-Carbamoyl-L-aspartate (R01397, EC 2.1.3.2). Catalysed by aspartate carbamoyltransferase catalytic subunit: pyrB (JT689_00645); aspartate carbamoyltransferase regulatory subunit: JT689_00650.
(3) N-Carbamoyl-L-aspartate <=> (S)-Dihydroorotate. (S)-Dihydroorotate + H2O <=> N-Carbamoyl-L-aspartate (R01993, EC 3.5.2.3). Catalysed by dihydroorotase: JT689_11695.
(4) (S)-Dihydroorotate <=> Orotate. (S)-Dihydroorotate + Quinone <=> Orotate + Hydroquinone (R01868, EC 1.3.5.2). Catalysed by dihydroorotate dehydrogenase: JT689_11555.
(5) Orotate + 5-Phospho-alpha-D-ribose 1-diphosphate <=> Orotidine 5'-phosphate. Orotidine 5'-phosphate + Diphosphate <=> Orotate + 5-Phospho-alpha-D-ribose 1-diphosphate (R01870, EC 2.4.2.10). Catalysed by orotate phosphoribosyltransferase: JT689_09860.
(6) Orotidine 5'-phosphate => UMP. Orotidine 5'-phosphate <=> UMP + CO2 (R00965, EC 4.1.1.23). Catalysed by orotidine-5'-phosphate decarboxylase: pyrF (JT689_08080).

## Pyrimidine deoxyribonucleotide biosynthesis, UDP => dTTP (module M00938, complete in this genome)
(1) UDP => dUDP. dUDP + Thioredoxin disulfide + H2O <=> Thioredoxin + UDP (R02018, EC 1.17.4.1). Catalysed by ribonucleoside-diphosphate reductase alpha chain: JT689_07970, JT689_11085; ribonucleoside-diphosphate reductase beta chain: JT689_11080.
(2) dUDP <=> dUTP. ATP + dUDP <=> ADP + dUTP (R02331, EC 2.7.4.6). Catalysed by nucleoside-diphosphate kinase: ndk (JT689_06050).
(3) dUTP => dUMP. dUTP + H2O <=> dUMP + Diphosphate (R02100, EC 3.6.1.23). Catalysed by dUTP diphosphatase: JT689_11835.
(4) dUMP => dTMP. 5,10-Methylenetetrahydrofolate + dUMP + NADPH + H+ <=> Tetrahydrofolate + dTMP + NADP+ (R06613, EC 2.1.1.148). Catalysed by thymidylate synthase (FAD): thyX (JT689_06730).
(5) dTMP => dTDP. ATP + dTMP <=> ADP + dTDP (R02094, EC 2.7.4.9). Catalysed by dTMP kinase: JT689_09100.
(6) dTDP <=> dTTP. ATP + dTDP <=> ADP + dTTP (R02093, EC 2.7.4.6). Catalysed by nucleoside-diphosphate kinase: ndk.

## Pyrimidine ribonucleotide biosynthesis, UMP => UDP/UTP,CDP/CTP (module M00052, complete in this genome)
(1) UMP <=> UDP. ATP + UMP <=> ADP + UDP (R00158, EC 2.7.4.22). Catalysed by uridylate kinase: JT689_09455.
(2) UDP <=> UTP. ATP + UDP <=> ADP + UTP (R00156, EC 2.7.4.6). Catalysed by nucleoside-diphosphate kinase: ndk.
(3) UTP => CTP. ATP + UTP + Ammonia <=> ADP + Orthophosphate + CTP (R00571, EC 6.3.4.2). Catalysed by CTP synthase: JT689_08705. Alternatively: ATP + UTP + L-Glutamine + H2O <=> ADP + Orthophosphate + CTP + L-Glutamate (R00573, EC 6.3.4.2). Catalysed by CTP synthase: JT689_08705.
(4) CTP <=> CDP. ATP + CDP <=> ADP + CTP (R00570, EC 2.7.4.6). Catalysed by nucleoside-diphosphate kinase: ndk.

## Deoxyribonucleotide biosynthesis, ADP/GDP/CDP/UDP => dATP/dGTP/dCTP/dUTP (module M00053, complete in this genome)
(1) ADP => dADP. dADP + Thioredoxin disulfide + H2O <=> Thioredoxin + ADP (R02017, EC 1.17.4.1). Catalysed by ribonucleoside-diphosphate reductase alpha chain: JT689_07970, JT689_11085; ribonucleoside-diphosphate reductase beta chain: JT689_11080.
(2) dADP => dATP. ATP + dADP <=> ADP + dATP (R01137, EC 2.7.4.6). Catalysed by nucleoside-diphosphate kinase: ndk.
(3) New starting compound: GDP => dGDP. dGDP + Thioredoxin disulfide + H2O <=> GDP + Thioredoxin (R02019, EC 1.17.4.1). Catalysed by ribonucleoside-diphosphate reductase alpha chain: JT689_07970, JT689_11085; ribonucleoside-diphosphate reductase beta chain: JT689_11080.
(4) dGDP => dGTP. ATP + dGDP <=> ADP + dGTP (R01857, EC 2.7.4.6). Catalysed by nucleoside-diphosphate kinase: ndk.
(5) New starting compound: CDP => dCDP. dCDP + Thioredoxin disulfide + H2O <=> Thioredoxin + CDP (R02024, EC 1.17.4.1). Catalysed by ribonucleoside-diphosphate reductase alpha chain: JT689_07970, JT689_11085; ribonucleoside-diphosphate reductase beta chain: JT689_11080.
(6) dCDP <=> dCTP. ATP + dCDP <=> ADP + dCTP (R02326, EC 2.7.4.6). Catalysed by nucleoside-diphosphate kinase: ndk.
(7) New starting compound: UDP => dUDP. Reaction R02018 (JT689_07970, JT689_11085, JT689_11080), as in step 1 of module M00938.
(8) dUDP <=> dUTP. Reaction R02331 (ndk), as in step 2 of module M00938.

## Further reactions
Uracil => UMP. UMP + Diphosphate <=> Uracil + 5-Phospho-alpha-D-ribose 1-diphosphate (R00966, EC 2.4.2.9). Catalysed by uracil phosphoribosyltransferase: upp (JT689_10665).
UMP => Uridine. UMP + H2O <=> Uridine + Orthophosphate (R00963, EC 3.1.3.5). Catalysed by 5'/3'-nucleotidase: surE (JT689_06395).
Uridine => UMP. ATP + Uridine <=> ADP + UMP (R00964, EC 2.7.1.48). Catalysed by uridine kinase: udk (JT689_06295).
Uridine => UMP. UTP + Uridine <=> UDP + UMP (R00967). Catalysed by uridine kinase: udk.
Uridine => UMP. GTP + Uridine <=> GDP + UMP (R00968, EC 2.7.1.48). Catalysed by uridine kinase: udk.
Uridine => UMP. ITP + Uridine <=> IDP + UMP (R00970). Catalysed by uridine kinase: udk.
Uridine <=> Uracil. Uridine + Orthophosphate <=> Uracil + alpha-D-Ribose 1-phosphate (R01876, EC 2.4.2.3). Catalysed by uridine phosphorylase: JT689_04940.
Uridine => UMP. dGTP + Uridine <=> dGDP + UMP (R01880). Catalysed by uridine kinase: udk.
Uridine => UMP. dTTP + Uridine <=> dTDP + UMP (R02097). Catalysed by uridine kinase: udk.
Uridine => UMP. dCTP + Uridine <=> dCDP + UMP (R02327). Catalysed by uridine kinase: udk.
Uridine => UMP. dUTP + Uridine <=> dUDP + UMP (R02332). Catalysed by uridine kinase: udk.
dUMP => dUDP. ATP + dUMP <=> ADP + dUDP (R02098, EC 2.7.4.9). Catalysed by dTMP kinase: JT689_09100.
dUMP => Deoxyuridine. dUMP + H2O <=> Deoxyuridine + Orthophosphate (R02102, EC 3.1.3.5). Catalysed by 5'/3'-nucleotidase: surE.
Deoxyuridine => dUMP. ATP + Deoxyuridine <=> ADP + dUMP (R02099, EC 2.7.1.21). Catalysed by thymidine kinase: JT689_07480.
Deoxyuridine <=> Uracil. Deoxyuridine + Orthophosphate <=> Uracil + 2-Deoxy-D-ribose 1-phosphate (R02484, EC 2.4.2.3). Catalysed by uridine phosphorylase: JT689_04940.
dTMP => Thymidine. dTMP + H2O <=> Thymidine + Orthophosphate (R01569, EC 3.1.3.5). Catalysed by 5'/3'-nucleotidase: surE.
Thymidine => dTMP. ATP + Thymidine <=> ADP + dTMP (R01567, EC 2.7.1.21). Catalysed by thymidine kinase: JT689_07480.
Cytidine => CMP. ATP + Cytidine <=> ADP + CMP (R00513, EC 2.7.1.48). Catalysed by uridine kinase: udk.
CMP => Cytidine. CMP + H2O <=> Cytidine + Orthophosphate (R00511, EC 3.1.3.5). Catalysed by 5'/3'-nucleotidase: surE.
Cytidine => CMP. UTP + Cytidine <=> UDP + CMP (R00516). Catalysed by uridine kinase: udk.
CMP <=> CDP. ATP + CMP <=> ADP + CDP (R00512, EC 2.7.4.25). Catalysed by CMP/dCMP kinase: JT689_08305.
dCMP => Deoxycytidine. dCMP + H2O <=> Deoxycytidine + Orthophosphate (R01664, EC 3.1.3.5). Catalysed by 5'/3'-nucleotidase: surE.
dCMP <=> dCDP. ATP + dCMP <=> ADP + dCDP (R01665, EC 2.7.4.25). Catalysed by CMP/dCMP kinase: JT689_08305.
2'-Deoxy-5-hydroxymethylcytidine-5'-diphosphate => 2'-Deoxy-5-hydroxymethylcytidine-5'-triphosphate. 2'-Deoxy-5-hydroxymethylcytidine-5'-diphosphate + ATP <=> 2'-Deoxy-5-hydroxymethylcytidine-5'-triphosphate + ADP (R00139, EC 2.7.4.6). Catalysed by nucleoside-diphosphate kinase: ndk.
Deoxycytidine => Deoxyuridine. Deoxycytidine + H2O <=> Deoxyuridine + Ammonia (R02485, EC 3.5.4.5). Catalysed by cytidine deaminase: cdd (JT689_04945).
dCTP => dUTP. dCTP + H2O <=> dUTP + Ammonia (R02325, EC 3.5.4.13). Catalysed by dCTP deaminase: JT689_02400.
Cytidine => CMP. GTP + Cytidine <=> GDP + CMP (R00517, EC 2.7.1.48). Catalysed by uridine kinase: udk.
Cytidine => CMP. dATP + Cytidine <=> dADP + CMP (R01548). Catalysed by uridine kinase: udk.
Cytidine => Uridine. Cytidine + H2O <=> Uridine + Ammonia (R01878, EC 3.5.4.5). Catalysed by cytidine deaminase: cdd.
Cytidine => CMP. dGTP + Cytidine <=> dGDP + CMP (R02091). Catalysed by uridine kinase: udk.
Cytidine => CMP. dCTP + Cytidine <=> dCDP + CMP (R02371). Catalysed by uridine kinase: udk.
Cytidine => CMP. dUTP + Cytidine <=> dUDP + CMP (R02372). Catalysed by uridine kinase: udk.
3'-UMP => Uridine. 3'-UMP + H2O <=> Uridine + Orthophosphate (R01877, EC 3.1.3.6). Catalysed by 5'/3'-nucleotidase: surE.
3'-CMP => Cytidine. 3'-CMP + H2O <=> Cytidine + Orthophosphate (R02370, EC 3.1.3.6). Catalysed by 5'/3'-nucleotidase: surE.

## Modules complete in this genome
De novo pyrimidine biosynthesis, glutamine (+ PRPP) => UMP (M00051)
Pyrimidine ribonucleotide biosynthesis, UMP => UDP/UTP,CDP/CTP (M00052)
Deoxyribonucleotide biosynthesis, ADP/GDP/CDP/UDP => dATP/dGTP/dCTP/dUTP (M00053)
Pyrimidine deoxyribonucleotide biosynthesis, UDP => dTTP (M00938)
Pentose bisphosphate pathway (nucleoside degradation), archaea, nucleoside/NMP => 3-PGA/glycerone phosphate (M00968)
